CoA synthesis in Escherichia coli P0304816 11
Subsystem of AGORA2 Escherichia coli P0304816 11, a genome-scale metabolic model of Escherichia coli P0304816 11, version 2.01. It holds 12 reactions and 10 genes.

1. 3-methyl-2-oxobutanoate hydroxymethyltransferase (MOHMT), EC 2.1.2.11
   3-methyl-2-oxobutanoate + H2O + 5,10-Methylenetetrahydrofolate => 2-Dehydropantoate + 5,6,7,8-Tetrahydrofolate  (cytosol)
   Genes: 1116187.3.527.peg

2. 2-dehydropantoate 2-reductase (DPR), EC 1.1.1.169
   2-Dehydropantoate + H+ + NADPH => NADP+ + (R)-Pantoate  (cytosol)
   Genes: 1116187.3.863.peg

3. pantothenate synthase (PANTS), EC 6.3.2.1
   beta-alanine + ATP + (R)-Pantoate => AMP + H+ + (R)-Pantothenate + Diphosphate  (cytosol)
   Genes: 1116187.3.526.peg

4. Pantothenate Kinase (PNTK), EC 2.7.1.33
   ATP + (R)-Pantothenate => D-4-Phosphopantothenate + ADP + H+  (cytosol)
   Genes: 1116187.3.602_7.peg

5. Phosphopantothenate-Cysteine Ligase (PPNCL3), EC 6.3.2.-, 6.3.2.5
   D-4-Phosphopantothenate + ATP + L-cysteine => N-((R)-4-Phosphopantothenoyl)-L-cysteine + AMP + H+ + Diphosphate  (cytosol)
   Genes: ECP030481611_RS21950

6. Phosphopantothenoylcysteine Decarboxylase (PPCDC), EC 4.1.1.36
   N-((R)-4-Phosphopantothenoyl)-L-cysteine + H+ => CO2 + Pantetheine 4-phosphate  (cytosol)
   Genes: 1116187.3.4309.peg

7. Phosphopantetheine Adenylyltransferase (Ec 2.7.7.3) (PTPAT)
   ATP + H+ + Pantetheine 4-phosphate => Dephospho-CoA + Diphosphate  (cytosol)
   Genes: 1116187.3.4304_15.peg

8. Dephospho Coenzyme A Kinase (DPCOAK), EC 2.7.1.24
   ATP + Dephospho-CoA => ADP + CoA + H+  (cytosol)
   Genes: 1116187.3.496_12.peg

9. ATP:Pantothenate 4-Phosphotransferase (r0578), EC 2.7.1.33
   ATP + pantetheine <=> ADP + H+ + Pantetheine 4-phosphate  (cytosol)
   Genes: 1116187.3.602_7.peg

10. (R)-4-Phosphopantothenate:L-Cysteine Ligase Ec:6.3.2.5 (r0671)
   D-4-Phosphopantothenate + CTP + L-cysteine => N-((R)-4-Phosphopantothenoyl)-L-cysteine + CMP + H+ + Diphosphate  (cytosol)
   Genes: 1116187.3.4309.peg

11. acyl-carrier protein synthase (ACPS1), EC 2.7.8.7
   apoprotein + CoA => acyl carrier protein + H+ + adenosine 3,5-bismonophosphate(4-)  (cytosol)
   Genes: ECP030481611_RS16340

12. [acyl-carrier-protein] phosphodiesterase (ACPpds), EC 3.1.4.14
   acyl carrier protein + H2O => apoprotein + H+ + Pantetheine 4-phosphate  (cytosol)
   Genes: ECP030481611_RS04385